One subsystem of Path2Models BMID000000142556, a genome-scale metabolic model of Sulfolobus islandicus LAL14/1: 1 reaction and 13 genes.
The model assigns no subsystems; reactions are grouped by the KEGG pathway of their KEGG reaction, so a group may be only a fragment of its pathway. Arrows are two-way because the pipeline did not curate directions.

1. R08034, EC 1.12.7.2, 1.12.99.6, 1.2.7.1, 1.2.7.4, 1.2.99.2, 2.1.1.245
   2,4-Diamino-6-nitrotoluene ⇌ 2,4-Diamino-6-hydroxylaminotoluene  (intracellular)
   Genes: SIL_RS01620 or SIL_RS01625 or SIL_RS01630 or SIL_RS01750 or SIL_RS01755 or SIL_RS01760 or SIL_RS01765 or SIL_RS12065 or SIL_RS12070 or SIL_RS12075 or porB or cutC or cutB or cutC or cutB

Genes: SIL_RS01620, SIL_RS01625, SIL_RS01630, SIL_RS01750, SIL_RS01755, SIL_RS01760, SIL_RS01765, SIL_RS12065, SIL_RS12070, SIL_RS12075, porB, cutC, cutB

Subsystem: Nitrotoluene degradation